GCF_020709465.1 (pascalaldo/bigg_models_data): Carbohydrates and related molecules
Organism: an organism or community that the file does not name
9 reactions and 8 genes.
The model file names no subsystems; reactions are grouped by the subsystem or pathway that their identifiers have in BiGG, VMH, KEGG or MetaCyc, so a group may be only a fragment of its pathway.

1. Arabinose reductase (ARABRr), EC 1.1.1.2, 1.1.1.21
   L-Arabinose + H+ + NADPH <=> L Arabinitol + NADP+  (cytosol)
   Genes: CLOINNGCF_020709465_12555

2. Beta glucosidase  cellobiose (BG_CELLB), EC 3.2.1.21, 3.2.1.74
   Cellobiose + H2O => 2 D-Glucose  (extracellular space)
   Genes: CLOINNGCF_020709465_04365 or CLOINNGCF_020709465_09570

3. Beta glucosidase  methyl alpha D glucoside (BG_MADG), EC 3.2.1.21
   H2O + Alpha Methyl D glucoside => D-Glucose + Methanol  (extracellular space)
   Genes: CLOINNGCF_020709465_04365

4. Beta glucosidase (BG_MBDG), EC 3.2.1.21
   H2O + Beta Methylglucoside => D-Glucose + Methanol  (extracellular space)
   Genes: CLOINNGCF_020709465_04365

5. Glyoxalate carboligase (GLXCBL), EC 4.1.1.47
   2 Glyoxylate + H+ => 2 Hydroxy 3 oxopropanoate + CO2  (cytosol)

6. 2 hydroxy 3 oxopropionate reductase  NAD (HOXPRx), EC 1.1.1.60
   (R)-Glycerate + NAD+ <=> 2 Hydroxy 3 oxopropanoate + H+ + NADH  (cytosol)
   Genes: CLOINNGCF_020709465_01735

7. Inositol catabolic reactions  lumped (INSCR)
   2-Inosose + ATP => ADP + Dihydroxyacetone phosphate + 2 H+ + Malonate semialdehyde  (cytosol)
   Genes: CLOINNGCF_020709465_08330

8. B phosphoglucomutase (PGMT_B), EC 5.4.2.6
   Beta D glucose 6 phosphate <=> Beta D Glucose 1 phosphate  (cytosol)
   Genes: CLOINNGCF_020709465_08205

9. Salicin 6 phosphate glucohydrolase (S6PG), EC 3.2.1.86
   H2O + Salicin 6-phosphate => 2 Hydroxymethyl phenol + D-Glucose 6-phosphate  (cytosol)
   Genes: CLOINNGCF_020709465_10035 or CLOINNGCF_020709465_20575 or (CLOINNGCF_020709465_10035 and CLOINNGCF_020709465_20575)